479117.4 (emmamglass/ProbioticsAndWomensHealth): Drug metabolism - other enzymes
Organism: Brevibacterium ravenspurgense
10 reactions and 12 genes.
The model file names no subsystems; reactions are grouped by the subsystem or pathway that their identifiers have in BiGG, VMH, KEGG or MetaCyc, so a group may be only a fragment of its pathway.
Identifiers like dva:DAD186_15460 are KEGG genes, often of other species, which seem to stand in for this genome's matching genes.

1. ATP:5-fluorouridine 5'-phosphotransferase (rxn11760_c), EC 2.7.1.48
   5-Fluorouridine + ATP <-> 5-Fluorouridine monophosphate + ADP + H+  (cytosol)
   Genes: dva:DAD186_15460 or blut:EW640_01235

2. 5'-deoxy-5-fluorocytidine aminohydrolase (rxn11749_c), EC 3.5.4.5
   5'-Deoxy-5-fluorocytidine + H2O + H+ <-> Doxifluridine + NH3  (cytosol)
   Genes: blut:EW640_06790

3. 5'-deoxy-5-fluorouridine:phosphate deoxy-alpha-D-ribosyltransferase (rxn11750_c), EC 2.4.2.4
   5-FU + 5-Deoxyribose-1-phosphate -> Phosphate + Doxifluridine  (cytosol)
   Genes: bly:A2T55_13030

4. 5-fluorodeoxyuridine:phosphate deoxy-alpha-D-ribosyltransferase (rxn11758_c), EC 2.4.2.4
   deoxyribose-1-phosphate + 5-FU -> Floxuridine + Phosphate  (cytosol)
   Genes: bly:A2T55_13030

5. ATP:5-fluorodeoxyuridine 5'-phosphotransferase (rxn11761_c), EC 2.7.1.21
   Floxuridine + ATP <-> 5-Fluorodeoxyuridine monophosphate + ADP + H+  (cytosol)
   Genes: blut:EW640_05230

6. 6-Methylthiopurine 5'-Monophosphate Ribonucleotide:Diphosphate Phospho-D-Ribosyltransferase (rxn11766_c), EC 2.4.2.8
   6-Methylmercaptopurine + PRPP <-> 6-Methylthioinosine-5'-monophosphate + PPi + H+  (cytosol)
   Genes: bri:FDF13_01000

7. 6-Thioinosine 5'-Monophosphate:Diphosphate Phospho-D-Ribosyltransferase (rxn11765_c), EC 2.4.2.8
   Mercaptopurine + PRPP <-> 6-Thioinosine 5'-monophosphate + PPi + H+  (cytosol)
   Genes: bri:FDF13_01000

8. 6-thioinosine 5'-monophosphate:NAD+ oxidoreductase (rxn11768_c), EC 1.1.1.205
   6-Thioinosine 5'-monophosphate + H2O + NAD <-> 6-Thioxanthine 5'-monophosphate + NADH + H+  (cytosol)
   Genes: blut:EW640_07165 or mja:MJ_1616 or limn:HKT17_07735 or blut:EW640_07070

9. 6-Thioxanthine 5'-Monophosphate:L-Glutamine Amido-Ligase (Amp-Forming) (rxn11772_c), EC 6.3.5.2
   6-Thioxanthine 5'-monophosphate + H2O + ATP + L-Glutamine <-> 6-Thioguanosine monophosphate + PPi + AMP + L-Glutamate + 3 H+  (cytosol)
   Genes: blut:EW640_06625 or bri:FDF13_06975

10. 6-Thioguanosine Monophosphate:Diphosphate Phospho-D-Ribosyltransferase (rxn11773_c), EC 2.4.2.8
   Thioguanine + PRPP <-> PPi + H+ + 6-Thioguanosine monophosphate  (cytosol)
   Genes: bri:FDF13_01000